Orth2011_E.coli_MetabolicNetwork (findCP/findCPcli): Glycine and Serine Metabolism
Organism: Escherichia coli str. K-12 substr. MG1655
14 reactions and 11 genes.

- NADP+ + D-Serine → H+ + NADPH in the cytoplasm. D-serine dehydrogenase, encoded by ydfG [b1539].
- ATP + (R)-Glycerate → D-Glycerate 2-phosphate + ADP + H+ in the cytoplasm. glycerate kinase (EC 2.7.1.165, 2.7.1.31), encoded by garK [b3124]. Closed in the default model.
- H2O + O2 → Formaldehyde + Hydrogen peroxide + L-Tryptophan in the cytoplasm. N-methyltryptophan oxidase (EC 1.5.3.2), encoded by solA [b1059]. Closed in the default model.
- 3-Phospho-D-glycerate + NAD+ → 3-Phosphohydroxypyruvate + H+ + NADH in the cytoplasm. phosphoglycerate dehydrogenase (EC 1.1.1.95), encoded by serA [b2913].
- 3-Phosphohydroxypyruvate + L-Glutamate → 2-Oxoglutarate + O-Phospho-L-serine in the cytoplasm. phosphoserine transaminase (EC 2.6.1.52), encoded by serC [b0907].
- H2O + O-Phospho-L-serine → Phosphate + L-Serine in the cytoplasm. phosphoserine phosphatase (L-serine) (EC 3.1.3.3), encoded by serB [b4388].
- L-Serine + 5,6,7,8-Tetrahydrofolate → Glycine + H2O + 5,10-Methylenetetrahydrofolate in the cytoplasm. glycine hydroxymethyltransferase, reversible (EC 2.1.2.1), encoded by glyA [b2551].
- Acetyl-CoA + Glycine → L-2-Amino-3-oxobutanoate + CoA in the cytoplasm. glycine C-acetyltransferase (EC 2.3.1.29, 2.3.1.37), encoded by kbl [b3617].
- NADP+ + L-Serine → H+ + NADPH in the cytoplasm. L-serine dehydrogenase (EC 1.1.1.276), encoded by ydfG [b1539]. Closed in the default model.
- L-Serine → Ammonium + Pyruvate in the cytoplasm. L-serine deaminase (EC 4.3.1.15, 4.3.1.17, 4.3.1.19), no gene assigned. Closed in the default model.
- Phosphate + L-Serine → H2O in the periplasm. phospho-L-serine phosphatase (periplasmic) (EC 3.1.3.3), encoded by aphA [b4055].
- H2O + O2 → Formaldehyde + Glycine + Hydrogen peroxide in the cytoplasm. sarcosine oxidase (EC 1.5.3.1), encoded by solA [b1059]. Closed in the default model.
- D-Serine → Ammonium + Pyruvate in the cytoplasm. D-serine deaminase (EC 4.3.1.18), encoded by dsdA [b2366]. Closed in the default model.
- NAD+ + L-Threonine → L-2-Amino-3-oxobutanoate + H+ + NADH in the cytoplasm. L-threonine dehydrogenase (EC 1.1.1.103), encoded by tdh [b3616]. Closed in the default model.